GCF_964251955.1 (pascalaldo/bigg_models_data), a genome-scale metabolic model of an organism or community that the file does not name: subsystems with one or two reactions
The model file names no subsystems; reactions are grouped by the subsystem or pathway that their identifiers have in BiGG, VMH, KEGG or MetaCyc, so a group may be only a fragment of its pathway.

Alternate Carbon
- H+ + L-Lactaldehyde + NADPH ⇌ 1,3-Propanediol + NADP+ in the cytosol. 1,3-propanediol dehydrogenase, encoded by CLOINNGCF_964251955_09175.

Pantothenate and CoA biosynthesis
- 2-Dehydropantoate ⇌ 3-Methyl-2-oxobutanoate + Formaldehyde in the cytosol. 2-dehydropantoate formaldehyde-lyase (3-methyl-2-oxobutanoate-forming) (EC 2.1.2.11, 4.1.2.12), no gene assigned.

Aromatic Acid Breakdown
- 4-Hydroxyphenylacetaldehyde + H2O + NAD+ ⇌ 4-Hydroxyphenylacetate + 2 H+ + NADH in the cytosol. Aldehyde dehydrogenase  4 hydroxyphenylacetaldehyde  NAD (EC 1.2.1.53), encoded by CLOINNGCF_964251955_13615.

Energy Production and Conversion
- H2O + Salicin 6-phosphate ⇌ 2-(Hydroxymethyl)phenol + Beta D glucose 6 phosphate in the cytosol. Salicin 6-phosphate glucohydrolase, encoded by CLOINNGCF_964251955_03615.
- Glyceraldehyde 3-phosphate + NAD+ + Phosphate → 3-Phospho-D-glyceroyl phosphate + NADH + H+ in the cytosol. Glyceraldehyde-3-phosphate dehydrogenase, encoded by CLOINNGCF_964251955_17880.

PHAs Metabolism
- 3 Hydroxy 4Z decenic acid + ATP + CoA → 3 Hydroxy 4Z decenoyl CoA + AMP + Diphosphate in the cytosol. R 3 Hydroxyacid Acyl CoA Synthetase  C101, no gene assigned.
- 3 Hydroxy 4Z decenoyl CoA ⇌ 2 trans 4 cis decadienoyl CoA + H2O in the cytosol. 3 hydroxyacyl Coa dehydratase   R  3 hydroxy  4Z  decenyl CoA, no gene assigned.

Alternate Carbon, Butanediol Metabolism
- R Acetoin + CoA + NAD+ → Acetaldehyde + Acetyl-CoA + H+ + NADH in the cytosol. Acetoin dehydrogenase, encoded by CLOINNGCF_964251955_15025 or CLOINNGCF_964251955_17440.

aminophosphonate metabolism
- 2-Aminoethylphosphonate + Pyruvate → Phosphonoacetaldehyde + L-Alanine + H+ in the cytosol. 2 aminoethylphosphonate pyruvate transaminase (EC 2.6.1.37), encoded by CLOINNGCF_964251955_10300.
- Phosphonoacetaldehyde + H2O → Acetaldehyde + Phosphate in the cytosol. Phosphonoacetaldehyde hydrolase (EC 3.11.1.1), encoded by CLOINNGCF_964251955_10300.

Coenzymes and prosthetic groups
- 5-amino-1-(5-phospho-D-ribosyl)imidazole + H2O → 4-Amino-5-hydroxymethyl-2-methylpyrimidine + Glycolaldehyde + 0.5 O2 + Phosphate in the cytosol. 4 amino 5 hydroxymethyl 2 methylpyrimidine synthetase, encoded by CLOINNGCF_964251955_06010.

Purine metabolism (De novo)
- 5-amino-1-(5-phospho-D-ribosyl)imidazole + ATP + CO2 + H2O → 5-amino-1-(5-phospho-D-ribosyl)imidazole-4-carboxylate + ADP + 2 H+ + Phosphate in the cytosol. Phosphoribosylaminoimidazole carboxylase  ATP dependent, encoded by CLOINNGCF_964251955_04155.

IMP Biosynthesis
- 5-amino-1-(5-phospho-D-ribosyl)imidazole + CO2 ⇌ 5-amino-1-(5-phospho-D-ribosyl)imidazole-4-carboxylate + H+ in the cytosol. Phosphoribosylaminoimidazole carboxylase (EC 4.1.1.21), encoded by CLOINNGCF_964251955_04155.

Vitamin B12 and protoheme metabolism
- S-Adenosyl-L-methionine + 7 H+ + Uroporphyrinogen III → S-Adenosyl-L-homocysteine + Precorrin-1 in the cytosol. SAMU3, encoded by CLOINNGCF_964251955_01290.
- S-Adenosyl-L-methionine + Precorrin-1 → S-Adenosyl-L-homocysteine + Dihydrosirohydrochlorin + 8 H+ in the cytosol. ALMPC, encoded by CLOINNGCF_964251955_01290.

Cofactor and Prosthetic Group Biosynthesis, Pantothenate and CoA Biosynthesis
- ATP + H+ + Pantetheine 4'-phosphate → Dephospho-CoA + Diphosphate in the cytosol. ATP:pantetheine-4'-phosphate adenylyltransferase (EC 2.7.7.3), encoded by CLOINNGCF_964251955_01395.

Pentose and glucuronate interconversions
- L-Arabinose + H+ + NADPH → L Arabinitol + NADP+ in the cytosol. Arabinose reductase (EC 1.1.1.2, 1.1.1.21), encoded by CLOINNGCF_964251955_19850.

Aromatic Compound degradation
- CoA + 4 H+ + O-Succinylbenzoyl-CoA ⇌ Benzoyl-CoA + Succinyl-CoA in the cytosol. Benzoylsuccinyl-CoA thiolase, no gene assigned.
- Benzoate + 4 H+ + Succinyl-CoA ⇌ Benzoyl-CoA + Succinate in the cytosol. Succinyl:benzoate CoA transferase, no gene assigned.

ROS Detoxification
- 2 Hydrogen peroxide → 2 H2O + O2 in the cytosol. Catalase (EC 1.11.1.21, 1.11.1.6), encoded by CLOINNGCF_964251955_21710.
- 2 H+ + 2 Superoxide anion → Hydrogen peroxide + O2 in the cytosol. Superoxide dismutase (EC 1.15.1.1), encoded by CLOINNGCF_964251955_15300.

Alternate Carbon and Nitrogen source, Amines and Polyamines Metabolism
- Choline sulfate + H2O → Choline + H+ + Sulfate in the cytosol. CHOLINE-SULFATASE-RXN (EC 3.1.6.6), encoded by CLOINNGCF_964251955_07645.
- Putrescine + Pyruvate → 4-Aminobutanal + L-Alanine in the cytosol. Putrescine Transaminase  pyruvate, no gene assigned.

Folate biosynthesis
- Dihydroneopterin → 2 Amino 4 hydroxy 6 hydroxymethyl 7 8 dihydropteridine + Glycolaldehyde in the cytosol. Dihydroneopterin aldolase, no gene assigned.
- 2 Amino 4 hydroxy 6 hydroxymethyl 7 8 dihydropteridine + 4-Aminobenzoate → Dihydropteroate + H2O in the cytosol. Dihydropteroate synthase, no gene assigned.

Energy Metabolism
- FADH2 + Menaquinone 8 → FAD + Menaquinol 8 in the cytosol. Menaquinone:FAD oxidoreductase, encoded by CLOINNGCF_964251955_08655.

Transport, solvent extrusion
- Formaldehyde [cytosol] + H+ [periplasm] → Formaldehyde [periplasm] + H+ [cytosol]. Formaldehyde extrusion  pp, encoded by CLOINNGCF_964251955_08845.

Phosphate and sulfur
- Flavin mononucleotide reduced C17H21N4O9P + O2 + Sulfoacetate → FMN C17H19N4O9P + Glyoxylate + H2O + H+ + Sulfite in the cytosol. FMN dependent monooxygenase  sulfoacetate, no gene assigned.

Iron uptake and metabolism
- Iron (Fe3+) + Pyoverdine P putida specific ⇌ Ferrypyoverdine P putida KT2440 specific in the extracellular space. Ferripyoverdine complex formation  P putida KT2440 specific, spontaneous (no gene).

Membrane bioenergetics
- FMN C17H19N4O9P + H+ + NADPH → Flavin mononucleotide reduced C17H21N4O9P + NADP+ in the cytosol. FMN reductase  NADPH dependent, encoded by CLOINNGCF_964251955_03960.

Alternate Carbon source
- D Galactosamine C6H13NO5 [periplasm] + Phosphoenolpyruvate [cytosol] → D Galactosamine 6 phosphate C6H14NO8P [cytosol] + Pyruvate [cytosol]. D Galactosamine transport via PEPPyr  periplasm, encoded by CLOINNGCF_964251955_11095 and CLOINNGCF_964251955_11100 and CLOINNGCF_964251955_17945.
- D Galactosamine 6 phosphate C6H14NO8P + H2O → Ammonium + D-Tagatose 6-phosphate in the cytosol. N Acetyl D Galactosamine 6 phosphate isomerase (EC 5.3.1.-), encoded by CLOINNGCF_964251955_11105.

Putative Transporters
- 4-Aminobutanoate [cytosol] + L-Glutamate [extracellular space] ⇌ 4-Aminobutanoate [extracellular space] + L-Glutamate [cytosol]. 4-aminobutyrate/glutamate antiport, encoded by CLOINNGCF_964251955_15890.

Glyoxylate Metabolism
- ATP + (R)-Glycerate → 3-Phospho-D-glycerate + ADP + H+ in the cytosol. Glycerate kinase (EC 2.7.1.31), encoded by CLOINNGCF_964251955_09500 or CLOINNGCF_964251955_17255.
- Glyoxylate + H+ + NADH → Glycolate + NAD+ in the cytosol. Glycolate dehydrogenase (NAD) (EC 1.1.1.26, 1.1.1.29, 1.1.1.79), encoded by CLOINNGCF_964251955_11210.

Glutathione metabolism
- Reduced glutathione + H2O → Cys Gly + L-Glutamate in the cytosol. Glutathione hydralase (periplasmic) (EC 3.4.19.13), encoded by CLOINNGCF_964251955_09905.

Nitrite metabolism
- 2 H+ + Hydroxylamine + NADH ⇌ H2O + NAD+ + Ammonium in the cytosol. Hydroxylamine reductase (EC 1.7.1.10, 1.7.99.1), encoded by CLOINNGCF_964251955_02730.
- Reduced ferredoxin + 2 H+ + Nitrate → Oxidized ferredoxin + H2O + Nitrite in the cytosol. NAR_syn_2, no gene assigned.

Glyoxylate and dicarboxylate metabolism
- (R)-3-Hydroxybutyryl-CoA ⇌ Crotonoyl-CoA + H2O in the cytosol. (3R)-3-Hydroxybutanoyl-CoA hydro-lyase (EC 4.2.1.55), encoded by CLOINNGCF_964251955_08645.

Citrate cycle (TCA cycle)
- Isocitrate + NAD+ ⇌ 2-Oxoglutarate + CO2 + NADH in the cytosol. Isocitrate dehydrogenase (NAD) (EC 1.1.1.286, 1.1.1.41), encoded by CLOINNGCF_964251955_14320.

Amino acid metabolism: Valine, Leucine and Isoleucine biosynthesis
- (S)-2-Aceto-2-hydroxybutanoate → (R)-3-Hydroxy-3-methyl-2-oxopentanoate in the cytosol. Ketol-acid reductoisomerase, encoded by CLOINNGCF_964251955_11440.
- (R)-3-Hydroxy-3-methyl-2-oxopentanoate + H+ + NADPH → (R)-2,3-Dihydroxy-3-methylpentanoate + NADP+ in the cytosol. Ketol-acid reductoisomerase, (R)-2,3-Dihydroxy-3-methylpentanoate forming, encoded by CLOINNGCF_964251955_11440.

Terpenoid backbone biosynthesis
- 2-C-methyl-D-erythritol 2,4-cyclodiphosphate + Reduced ferredoxin + H+ ⇌ Oxidized ferredoxin + 1-hydroxy-2-methyl-2-(E)-butenyl 4-diphosphate + H2O in the cytosol. MECDPDH4E, encoded by CLOINNGCF_964251955_00125.

Methylglyoxal Metabolism
- Dihydroxyacetone phosphate → Methylglyoxal + Phosphate in the cytosol. Methylglyoxal synthase (EC 4.2.3.3), spontaneous (no gene).

Inositol phosphate metabolism
- D-Glucose 6-phosphate → 1D-myo-Inositol 1-phosphate in the cytosol. Myo Inositol 1 phosphate synthase (EC 5.5.1.4), no gene assigned.

Mannitol Metabolism
- D-Mannitol + NAD+ → D-Fructose + H+ + NADH in the cytosol. Mannitol dehydrogenase (fructose) (EC 1.1.1.11, 1.1.1.67), encoded by CLOINNGCF_964251955_03600.
- D-Mannitol + NAD+ ⇌ H+ + D-Mannose + NADH in the cytosol. Mannitol dehydrogenase (EC 1.1.1.255), encoded by CLOINNGCF_964251955_03600.

Alanine, aspartate and glutamate metabolism
- H+ + Malonate semialdehyde ⇌ Acetaldehyde + CO2 in the cytosol. MSADC, no gene assigned.
- Pyruvate + L-Serine → L-Alanine + Hydroxypyruvate in the cytosol. Serine-pyruvate aminotransferase (EC 2.6.1.51), encoded by CLOINNGCF_964251955_13770.

Sulfur metabolism
- Methanethiol + 3 H2O + 3 NADP+ ⇌ 4 H+ + Methanesulfonate + 3 NADPH in the cytosol. Metanesulfonate reductase  NADPH2 (EC 1.8.2.2), no gene assigned.

Cofactor biosynthesis: Folate biosynthesis
- 2 H+ + 5,10-Methylenetetrahydrofolate + NADPH → 5-Methyltetrahydrofolate + NADP+ in the cytosol. 5, 10 methylenetetrahydrofolate reductase NADPH (EC 1.5.1.20), encoded by CLOINNGCF_964251955_14610.

beta-Alanine metabolism
- L-Carnosine + H2O → Beta-Alanine + L-Histidine in the cytosol. Nalpha-(beta-alanyl)-L-histidine hydrolase IR, encoded by CLOINNGCF_964251955_19615.

Other
- H+ + Ammonia ⇌ Ammonium in the cytosol. Ammomnium proton dissociation, spontaneous (no gene).

Biomass and maintenance functions
- ATP + H2O → ADP + H+ + Phosphate in the cytosol. Nucleoside-triphosphatase (ATP) (EC 3.6.1.15, 3.6.1.3, 3.6.1.5, 3.6.1.8, 3.6.3.1, 3.6.3.10, 3.6.3.11, 3.6.3.12, 3.6.3.14, 3.6.3.15, 3.6.3.16, 3.6.3.17, 3.6.3.18, 3.6.3.19, 3.6.3.2, 3.6.3.20, 3.6.3.21, 3.6.3.22, 3.6.3.23, 3.6.3.24, 3.6.3.25, 3.6.3.26, 3.6.3.27, 3.6.3.28, 3.6.3.29, 3.6.3.3, 3.6.3.30, 3.6.3.31, 3.6.3.32, 3.6.3.33, 3.6.3.34, 3.6.3.35, 3.6.3.36, 3.6.3.37, 3.6.3.38, 3.6.3.39, 3.6.3.4, 3.6.3.40, 3.6.3.41, 3.6.3.42, 3.6.3.43, 3.6.3.44, 3.6.3.46, 3.6.3.47, 3.6.3.48, 3.6.3.49, 3.6.3.5, 3.6.3.50, 3.6.3.51, 3.6.3.52, 3.6.3.53, 3.6.3.54, 3.6.3.6, 3.6.3.7, 3.6.3.8, 3.6.3.9, 3.6.4.1, 3.6.4.10, 3.6.4.11, 3.6.4.12, 3.6.4.13, 3.6.4.2, 3.6.4.3, 3.6.4.4, 3.6.4.5, 3.6.4.6, 3.6.4.7, 3.6.4.8, 3.6.4.9), encoded by CLOINNGCF_964251955_20385.
- ATP + H2O → ADP + H+ + Phosphate in the cytosol. ATP maintenance requirement (EC 3.6.1.15, 3.6.1.3, 3.6.1.5), no gene assigned.

Nitrogen metabolism
- 5 H+ + 3 NADPH + Nitrite → 2 H2O + 3 NADP+ + Ammonium in the cytosol. Nitrite Reductase (NADPH) (EC 1.7.1.4), encoded by CLOINNGCF_964251955_00215.

Vitamins and Cofactor Biosynthesis
- D-4'-Phosphopantothenate + CTP + L-Cysteine → N-((R)-4-Phosphopantothenoyl)-L-cysteine + CDP + H+ + Phosphate in the cytosol. Phosphopantothenate-cysteine ligase (EC 6.3.2.5), encoded by CLOINNGCF_964251955_07105.

CoA Biosynthesis
- D-4'-Phosphopantothenate + ATP + L-Cysteine → N-((R)-4-Phosphopantothenoyl)-L-cysteine + AMP + H+ + Diphosphate in the cytosol. 4'-Phosphopantothenate:L-cysteine ligase (EC 6.3.2.5), encoded by CLOINNGCF_964251955_07105.

Translation
- Alpha-D-Ribose 5-phosphate + Uracil → H2O + Pseudouridine 5 phosphate in the cytosol. Pseudouridylate synthase, encoded by CLOINNGCF_964251955_18975.

Raffinose Metabolism
- H2O + Raffinose → D-Fructose + Melibiose in the cytosol. Raffinose hydrolyzing enzyme (EC 3.2.1.26), encoded by CLOINNGCF_964251955_18490.

Thiamine metabolism
- H2O + Thiamin monophosphate → Phosphate + Thiamin in the cytosol. Thiamin phosphatase (EC 3.1.3.2), no gene assigned.

Tryptophan metabolism
- 2-Oxoglutarate + L-Tryptophan ⇌ L-Glutamate + Indolepyruvate in the cytosol. Tryptophan transaminase (EC 2.6.1.27), encoded by CLOINNGCF_964251955_02920.

Aminosugar metabolism
- H2O + UDP-N-acetyl-D-glucosamine ⇌ N-Acetyl-D-mannosamine + H+ + UDP in the cytosol. UDP-N-acetyl-D-glucosamine 2-epimerase (Hydrolysis) (EC 3.2.1.183, 5.1.3.14, 5.1.3.7), encoded by CLOINNGCF_964251955_20485.
- UDP-N-acetyl-D-glucosamine ⇌ UDP-N-acetyl-D-galactosamine in the cytosol. UDP-N-acetylglucosamine 4-epimerase (EC 5.1.3.2, 5.1.3.7), encoded by CLOINNGCF_964251955_20485.

Amino sugar and nucleotide sugar metabolism
- H+ + NADH + UDP-N-acetyl-3-O-(1-carboxyvinyl)-D-glucosamine → NAD+ + UDP-N-acetylmuramate in the cytosol. UAGHD, encoded by CLOINNGCF_964251955_08780.

Channel-type facilitator
- Zinc [extracellular space] → Zinc [cytosol]. Cation Diffusion Facilitator (Cdf) Tcdb:2.A.4.2.3, encoded by CLOINNGCF_964251955_11365 or CLOINNGCF_964251955_17275 or CLOINNGCF_964251955_18025.